iIA409_La_W_Cu_mxalafor_bd (mkulyashov/20ZR_CS_GSM_model_mSystems): Cysteine Metabolism
Organism: an organism or community that the file does not name
6 reactions and 10 genes.
The model file names no subsystems; reactions are grouped by the subsystem or pathway that their identifiers have in BiGG, VMH, KEGG or MetaCyc, so a group may be only a fragment of its pathway.

1. adenylyl-sulfate kinase, EC 2.7.1.25
   ATP + adenosine 5'-phosphosulfate → H+ + ADP + phosphoadenosine-5'-phosphosulfate  (cytosol)
   Genes: MEALZ_2757 or MEALZ_2866

2. phosphoadenylyl-sulfate reductase (thioredoxin), EC 1.8.4.8
   phosphoadenosine-5'-phosphosulfate + a reduced thioredoxin → 2 H+ + sulfite + an oxidized thioredoxin + adenosine 3',5'-bisphosphate  (cytosol)
   Genes: MEALZ_2786 or (MEALZ_3806 and MEALZ_3288)

3. 3',5'-bisphosphate nucleotidase, EC 3.1.3.7, 3.1.3.97
   H2O + adenosine 3',5'-bisphosphate → phosphate + AMP  (cytosol)
   Genes: MEALZ_0947

4. sulfite reductase  nadph, EC 1.8.1.2
   5 H+ + 3 NADPH + sulfite → 3 H2O + 3 NADP+ + hydrogen sulfide  (cytosol)
   Genes: (MEALZ_2969 and MEALZ_3806) or MEALZ_3288

5. cysteine synthase, EC 2.5.1.47, 2.5.1.65
   hydrogen sulfide + O-acetyl-L-serine → H+ + acetate + L-cysteine  (cytosol)
   Genes: MEALZ_2249 or MEALZ_2402

6. serine acetyltransferase, EC 2.3.1.30
   acetyl-CoA + L-serine → CoA + O-acetyl-L-serine  (cytosol)
   Genes: MEALZ_2771

Genes: MEALZ_2969, MEALZ_3806, MEALZ_3288, MEALZ_2249, MEALZ_2402, MEALZ_2757, MEALZ_2866, MEALZ_2786, MEALZ_2771, MEALZ_0947